Carbon fixation in photosynthetic organisms in Bifidobacteriaceae bacterium NR044
Subsystem of 2676752.3 (emmamglass/bacterialvaginosis_interactions), a genome-scale metabolic model of Bifidobacteriaceae bacterium NR044. It holds 3 reactions and 4 genes.
The model file names no subsystems; reactions are grouped by the subsystem or pathway that their identifiers have in BiGG, VMH, KEGG or MetaCyc, so a group may be only a fragment of its pathway.
Gene identifiers with a prefix, such as apv:Apar_0129, appear to be sequence matches in KEGG and can belong to other species.

- D-fructose-6-phosphate + Glyceraldehyde3-phosphate <-> D-Xylulose5-phosphate + D-Erythrose4-phosphate in the cytosol. Transketolase, Putative (EC 2.2.1.1), encoded by apv:Apar_0129 or gva:HMPREF0424_0902.
- D-Erythrose4-phosphate + Glycerone-phosphate <-> Sedoheptulose 1,7-bisphosphate in the cytosol. Sedoheptulose 1,7-Bisphosphate D-Glyceraldehyde-3-Phosphate-Lyase (EC 4.1.2.-, 4.1.2.13), encoded by gva:HMPREF0424_0114.
- 6-O-phosphonato-beta-D-fructofuranose + Phosphate -> H2O + Acetylphosphate + D-Erythrose4-phosphate in the cytosol. D-fructose-6-phosphate D-erythrose-4-phosphate-lyase (adding phosphate, acetyl-phosphate-forming) (EC 4.1.2.22), encoded by gva:HMPREF0424_0625.